# De Novo Triacylglycerol Biosynthesis TG(15:0/20:5(5Z,8Z,11Z,14Z,17Z)/22:6(4Z,7Z,10Z,13Z,16Z,19Z)) (SMP0073823, PW074839)

Organism: Bos taurus
Category: Metabolic

## Summary
A triglyceride (TG, triacylglycerol, TAG, or triacylglyceride) is an ester derived from glycerol and three fatty acids. Triglycerides are the main constituents of body fat in humans and other animals, as well as vegetable fat. They are also present in the blood to enable the bidirectional transference of adipose fat and blood glucose from the liver, and are a major component of human skin oils (Wikipedia). De novo biosynthesis of triglycerides is also known as the phosphatidic acid pathway, and it is mainly associated with the liver and adipose tissue. All membrane-localized enzymes are coloured dark green in the image. First, dihydroxyacetone phosphate (or glycerone phosphate) from glycolysis is used by the cytosolic enzyme glycerol-3-phosphate dehydrogenase [NAD(+)] to synthesize sn-glycerol 3-phosphate. Second, the mitochondrial outer membrane enzyme glycerol-3-phosphate acyltransferase esterifies an acyl-group to the sn-1 position of sn-glycerol 3-phosphate to form 1-acyl-sn-glycerol 3-phosphate (lysophosphatidic acid or LPA). The next three steps are localized to the endoplasmic reticulum membrane. The enzyme 1-acyl-sn-glycerol-3-phosphate acyltransferase converts LPA into phosphatidic acid (1,2-diacyl-sn-glycerol 3-phosphate) by esterifying an acyl-group to the sn-2 position of the glycerol backbone. Next, magnesium-dependent phosphatidate phosphatase catalyzes the conversion of phosphatidic acid into diacylglycerol. Last, the enzyme diacylglycerol O-acyltransferase synthesizes triacylglycerol from diacylglycerol and a fatty acyl-CoA.

## Reactions and transport
1. NADH + Dihydroxyacetone phosphate + Hydrogen Ion => NAD + Glycerol 3-phosphate; catalyst: Glycerol-3-phosphate dehydrogenase [NAD(+)], cytoplasmic (GPD1)
2. Pentadecanoyl-CoA + Glycerol 3-phosphate => Coenzyme A + LPA(15:0/0:0); catalyst: Dihydroxyacetone phosphate acyltransferase (GNPAT)
3. Transport: LPA(15:0/0:0) [Mitochondrial Outer Membrane] => LPA(15:0/0:0) [Endoplasmic Reticulum Membrane]
4. Eicosapentaenoyl-CoA + LPA(15:0/0:0) => Coenzyme A + PA(15:0/20:5(5Z,8Z,11Z,14Z,17Z)); catalyst: 1-acyl-sn-glycerol-3-phosphate acyltransferase alpha (AGPAT1)
5. Water + PA(15:0/20:5(5Z,8Z,11Z,14Z,17Z)) => DG(15:0/20:5(5Z,8Z,11Z,14Z,17Z)/0:0) + Phosphate; catalyst: Lipin 1 (LPIN1)
6. Docosahexaenoyl-CoA + DG(15:0/20:5(5Z,8Z,11Z,14Z,17Z)/0:0) => Coenzyme A + TG(15:0/20:5(5Z,8Z,11Z,14Z,17Z)/22:6(4Z,7Z,10Z,13Z,16Z,19Z)); catalyst: Diacylglycerol O-acyltransferase 1 (DGAT1)

## Linked pathways
Glycolysis via Dihydroxyacetone phosphate

## Proteins
Glycerol-3-phosphate dehydrogenase [NAD(+)], cytoplasmic (GPD1, Q5EA88); Dihydroxyacetone phosphate acyltransferase (GNPAT, A4IF87); Lipin 1 (LPIN1, E1BPE8); Diacylglycerol O-acyltransferase 1 (DGAT1, Q8MK44); 1-acyl-sn-glycerol-3-phosphate acyltransferase alpha (AGPAT1, Q95JH2)

## Metabolites
Coenzyme A; DG(15:0/20:5(5Z,8Z,11Z,14Z,17Z)/0:0); Dihydroxyacetone phosphate; Docosahexaenoyl-CoA; Eicosapentaenoyl-CoA; Glycerol 3-phosphate; Hydrogen Ion; LPA(15:0/0:0); NAD; NADH; PA(15:0/20:5(5Z,8Z,11Z,14Z,17Z)); Pentadecanoyl-CoA; Phosphate; TG(15:0/20:5(5Z,8Z,11Z,14Z,17Z)/22:6(4Z,7Z,10Z,13Z,16Z,19Z)); Water